cdm-EX_zn2_e1-no_metals_zincContext_Model (extrevaro/e-merlin): PHAs Metabolism
Organism: Pseudomonas putida KT2440
150 reactions and 11 genes.
The model file names no subsystems; reactions are grouped by the subsystem or pathway that their identifiers have in BiGG, VMH, KEGG or MetaCyc, so a group may be only a fragment of its pathway.

1. 3 Hydroxyacyl ACPCoA Transacylase (3HAACOAT100)
   (R)-3-Hydroxydecanoyl-[acyl-carrier protein] + CoA <-> (R)-Hydroxydecanoyl-CoA + Acyl carrier protein  (cytosol)
   Genes: PP_1408

2. 3 Hydroxyacyl ACPCoA Transacylase (3HAACOAT120)
   (R)-3-Hydroxydodecanoyl-[acyl-carrier protein] + CoA <-> (R)-3-Hydroxydodecanoyl-CoA + Acyl carrier protein  (cytosol)
   Genes: PP_1408

3. 3 Hydroxyacyl ACPCoA Transacylase (3HAACOAT121)
   (R)-3-hydroxy-cis-dodec-5-enoyl-[acyl-carrier protein] + CoA <-> (R)-Hydroxydodecanoyl-5-en-CoA + Acyl carrier protein  (cytosol)
   Genes: PP_1408

4. 3 Hydroxyacyl ACPCoA Transacylase (3HAACOAT140)
   (R)-3-Hydroxytetradecanoyl-[acyl-carrier protein] + CoA <-> Acyl carrier protein + (R)-3-hydroxytetradecanoyl-coa  (cytosol)
   Genes: PP_1408

5. 3 Hydroxyacyl ACPCoA Transacylase (3HAACOAT141)
   (R)-3-hydroxy-cis-myristol-7-eoyl-[acyl-carrier protein] + CoA <-> (R)-3-hydroxy-cis-myristol-7-eoyl-CoA + Acyl carrier protein  (cytosol)
   Genes: PP_1408

6. 3 Hydroxyacyl ACPCoA Transacylase (3HAACOAT60)
   (R)-3-Hydroxyhexanoyl-[acyl-carrier protein] + CoA <-> (R)-Hydroxyhexanoyl-CoA + Acyl carrier protein  (cytosol)
   Genes: PP_1408

7. 3 Hydroxyacyl ACPCoA Transacylase (3HAACOAT80)
   (R)-3-Hydroxyoctanoyl-[acyl-carrier protein] + CoA <-> Acyl carrier protein + (R)-Hydroxyoctanoyl-CoA  (cytosol)
   Genes: PP_1408

8. Poly  3 hydroxyalkanoate  polymerase (PHAP2C80)
   Pre existent Polyhydroxyalkanoate granule + (R)-Hydroxyoctanoyl-CoA -> C80 Medium chain length aliphatic Polyhydroxyalkanoate + CoA  (cytosol)
   Genes: PP_5003 or PP_5005

9. Poly 3 hydroxyalkanoate depolymerase  C80 (PHADPC80)
   C80 Medium chain length aliphatic Polyhydroxyalkanoate + H2O -> Pre existent Polyhydroxyalkanoate granule + 3 hydroxyoctanoic acid + H+  (cytosol)
   Genes: PP_5004

10. Poly  3 hydroxyalkanoate  polymerase (PHAP2C100)
   Pre existent Polyhydroxyalkanoate granule + (R)-Hydroxydecanoyl-CoA -> C100 Medium chain length aliphatic Polyhydroxyalkanote + CoA  (cytosol)
   Genes: PP_5003 or PP_5005

11. Poly 3 hydroxyalkanoate depolymerase  C100 (PHADPC100)
   C100 Medium chain length aliphatic Polyhydroxyalkanote + H2O -> Pre existent Polyhydroxyalkanoate granule + 3 hydroxydecanoic acid + H+  (cytosol)
   Genes: PP_5004

12. Poly  3 hydroxyalkanoate  polymerase (PHAP2C101)
   Pre existent Polyhydroxyalkanoate granule + 3 Hydroxy 4Z decenoyl CoA -> C101 Medium chain length aliphatic Polyhydroxyalkanote + CoA  (cytosol)
   Genes: PP_5003 or PP_5005

13. Poly 3 hydroxyalkanoate depolymerase  C101 (PHADPC101)
   C101 Medium chain length aliphatic Polyhydroxyalkanote + H2O -> Pre existent Polyhydroxyalkanoate granule + 3 Hydroxy 4Z decenic acid + H+  (cytosol)
   Genes: PP_5004

14. Poly  3 hydroxyalkanoate  polymerase (PHAP2C120)
   Pre existent Polyhydroxyalkanoate granule + (R)-3-Hydroxydodecanoyl-CoA -> C120 Medium chain length Polyhydroxyalkanoate + CoA  (cytosol)
   Genes: PP_5003

15. Poly 3 hydroxyalkanoate depolymerase  C120 (PHADPC120)
   C120 Medium chain length Polyhydroxyalkanoate + H2O -> Pre existent Polyhydroxyalkanoate granule + 3 Hydroxydodecanoic acid + H+  (cytosol)
   Genes: PP_5004

16. Poly  3 hydroxyalkanoate  polymerase (PHAP2C121)
   Pre existent Polyhydroxyalkanoate granule + (R)-Hydroxydodecanoyl-5-en-CoA -> C121 Medium chain length Polylydroxyalkanoate + CoA  (cytosol)
   Genes: PP_5003

17. Poly 3 hydroxyalkanoate depolymerase  C121 (PHADPC121)
   C121 Medium chain length Polylydroxyalkanoate + H2O -> Pre existent Polyhydroxyalkanoate granule + 3 Hydroxydodecanoic 5 en acid + H+  (cytosol)
   Genes: PP_5004

18. Poly  3 hydroxyalkanoate  polymerase (PHAP2C121d6)
   Pre existent Polyhydroxyalkanoate granule + 3 hydroxy 6Z dodedecenyl CoA -> C121d5 Medium chain length Polyhydroxyalkanoate + CoA  (cytosol)
   Genes: PP_5003

19. Poly 3 hydroxyalkanoate depolymerase  C121d6 (PHADPC121d6)
   C121d5 Medium chain length Polyhydroxyalkanoate + H2O -> Pre existent Polyhydroxyalkanoate granule + 3 Hydroxydodecanoic 6 en acid + H+  (cytosol)
   Genes: PP_5004

20. Poly  3 hydroxyalkanoate  polymerase (PHAP2C140)
   Pre existent Polyhydroxyalkanoate granule + (R)-3-hydroxytetradecanoyl-coa -> C140 Medium chain length Polylydroxyalkanoate + CoA  (cytosol)
   Genes: PP_5003

21. Poly 3 hydroxyalkanoate depolymerase  C140 (PHADPC140)
   C140 Medium chain length Polylydroxyalkanoate + H2O -> 3 Hydroxytetradecanoic acid + Pre existent Polyhydroxyalkanoate granule + H+  (cytosol)
   Genes: PP_5004

22. Poly  3 hydroxyalkanoate  polymerase (PHAP2C141)
   Pre existent Polyhydroxyalkanoate granule + (R)-3-hydroxy-cis-myristol-7-eoyl-CoA -> C141 Medium chain length Polyhydroxyalkanoate + CoA  (cytosol)
   Genes: PP_5003

23. Poly 3 hydroxyalkanoate depolymerase  C141 (PHADPC141)
   C141 Medium chain length Polyhydroxyalkanoate + H2O -> Pre existent Polyhydroxyalkanoate granule + 3 hydroxy cis myristol 7 en + H+  (cytosol)
   Genes: PP_5004

24. Poly  3 hydroxyalkanoate  polymerase (PHAP2C141d5)
   3 hydroxy 5Z tetradecenyl CoA + Pre existent Polyhydroxyalkanoate granule -> C141 Medium chain length Polyhydroxyalkanoate cis 5 + CoA  (cytosol)
   Genes: PP_5003

25. Poly 3 hydroxyalkanoate depolymerase  C141 (PHADPC141d5)
   C141 Medium chain length Polyhydroxyalkanoate cis 5 + H2O -> 3 hydroxy 5Z tetradecenic acid + Pre existent Polyhydroxyalkanoate granule + H+  (cytosol)
   Genes: PP_5004

26. Poly  3 hydroxyalkanoate  polymerase (PHAP2C142)
   3 hydroxy 5Z 8Z tetradecedienyl CoA + Pre existent Polyhydroxyalkanoate granule -> C142 Medium chain length Polyhydroxyalkanoate + CoA  (cytosol)
   Genes: PP_5003

27. Poly 3 hydroxyalkanoate depolymerase  C142 (PHADPC142)
   C142 Medium chain length Polyhydroxyalkanoate + H2O -> 3 hydroxy 5Z 8Z tetradecedienic acid + Pre existent Polyhydroxyalkanoate granule + H+  (cytosol)
   Genes: PP_5004

28. Poly  3 hydroxyalkanoate  polymerase (PHAP2C60)
   Pre existent Polyhydroxyalkanoate granule + (R)-Hydroxyhexanoyl-CoA -> C60 Medium chain length aliphatic Polyhydroxyalkanoate + CoA  (cytosol)
   Genes: PP_5003 or PP_5005

29. Poly 3 hydroxyalkanoate depolymerase  C60 (PHADPC60)
   C60 Medium chain length aliphatic Polyhydroxyalkanoate + H2O -> Pre existent Polyhydroxyalkanoate granule + 3 hydroxyhexanoic acid + H+  (cytosol)
   Genes: PP_5004

30. Poly  3 hydroxyalkanoate  polymerase  R 3 Hydroxybutanoyl CoA (PHAPC40)
   (R)-3-Hydroxybutyryl-CoA + Pre existent Polyhydroxyalkanoate granule -> C40 Medium chain length aliphatic Polyhydroxyalcanoate + CoA  (cytosol)
   Genes: PP_5003 or PP_5005

31. Poly 3 hydroxyalkanoate depolymerase  C40 (PHADPC40)
   C40 Medium chain length aliphatic Polyhydroxyalcanoate + H2O -> Pre existent Polyhydroxyalkanoate granule + (R)-3-Hydroxybutanoate + H+  (cytosol)
   Genes: PP_5004

32. Poly  3 hydroxyalkanoate  polymerase  R 3 Hydroxypentanoyl CoA (PHAPC50)
   3 Hydroxpypentoyl CoA + Pre existent Polyhydroxyalkanoate granule -> C50 Medium chain length aliphatic Polyhydroxyalkanoate + CoA  (cytosol)
   Genes: PP_5003 or PP_5005

33. Poly 3 hydroxyalkanoate depolymerase  C50 (PHADPC50)
   C50 Medium chain length aliphatic Polyhydroxyalkanoate + H2O -> Pre existent Polyhydroxyalkanoate granule + 3 Hydroxypentanoic acid + H+  (cytosol)
   Genes: PP_5004

34. Poly  3 hydroxyalkanoate  polymerase  R 3 Hydroxyheptanoyl CoA (PHAPC70)
   Pre existent Polyhydroxyalkanoate granule + 3 Hydroxyheptanoyl CoA -> C70 Medium chain length aliphatic Polyhydroxyalkanoate + CoA  (cytosol)
   Genes: PP_5003 or PP_5005

35. Poly 3 hydroxyalkanoate depolymerase  C70 (PHADPC70)
   C70 Medium chain length aliphatic Polyhydroxyalkanoate + H2O -> Pre existent Polyhydroxyalkanoate granule + 3 hydroxyheptanoic acid + H+  (cytosol)
   Genes: PP_5004

36. Poly  3 hydroxyalkanoate  polymerase  R 3 Hydroxynonanoyl CoA (PHAPC90)
   Pre existent Polyhydroxyalkanoate granule + 3 Hydroxynonanoyl CoA -> C90 Medium chain length aliphatic Polyhydroxyalkanoate + CoA  (cytosol)
   Genes: PP_5003 or PP_5005

37. Poly 3 hydroxyalkanoate depolymerase  C90 (PHADPC90)
   C90 Medium chain length aliphatic Polyhydroxyalkanoate + H2O -> Pre existent Polyhydroxyalkanoate granule + 3 hydroxynonanoic acid + H+  (cytosol)
   Genes: PP_5004

38. Poly  3 hydroxyalkanoate  polymerase  R 3 Hydroxyphenyldecanoyl CoA (PHAPCP100)
   Pre existent Polyhydroxyalkanoate granule + 3 Hydroxyphenyldecanoyl CoA -> C100 Medium chain length phenyl Polyhydroxyalkanoate + CoA  (cytosol)
   Genes: PP_5003

39. Poly 3 hydroxyalkanoate depolymerase  Phenyl C100 (PHADPCP100)
   C100 Medium chain length phenyl Polyhydroxyalkanoate + H2O -> Pre existent Polyhydroxyalkanoate granule + 3 Hydroxy 10 phenyldecanoic acid + H+  (cytosol)
   Genes: PP_5004

40. Poly  3 hydroxyalkanoate  polymerase  R 3 Hydroxyphenylbutyryl CoA (PHAPCP40)
   Pre existent Polyhydroxyalkanoate granule + 3 Hydroxyphenylbutanoyl CoA -> C40 Medium chain length phenyl Polyhydroxyalkanoate + CoA  (cytosol)
   Genes: PP_5003

41. Poly 3 hydroxyalkanoate depolymerase  Phenyl C40 (PHADPCP40)
   C40 Medium chain length phenyl Polyhydroxyalkanoate + H2O -> Pre existent Polyhydroxyalkanoate granule + 3 Hydroxyphenylbutanoic acid + H+  (cytosol)
   Genes: PP_5004

42. Poly  3 hydroxyalkanoate  polymerase  R 3 Hydroxyphenylpentanoyl CoA (PHAPCP50)
   Pre existent Polyhydroxyalkanoate granule + 3 Hydroxyphenylpentanoyl CoA -> C50 Medium chaing length phenyl Polyhydroxyalkanoate + CoA  (cytosol)
   Genes: PP_5003 or PP_5005

43. Poly 3 hydroxyalkanoate depolymerase  Phenyl C50 (PHADPCP50)
   C50 Medium chaing length phenyl Polyhydroxyalkanoate + H2O -> Pre existent Polyhydroxyalkanoate granule + 3 Hydroxy 5 phenylpentanoic acic + H+  (cytosol)
   Genes: PP_5004

44. Poly  3 hydroxyalkanoate  polymerase  R 3 Hydroxyphenylhexanoyl CoA (PHAPCP60)
   Pre existent Polyhydroxyalkanoate granule + 3 Hydroxyphenylhexanoyl CoA -> C60 Medium chaing length phenyl Polyhydroxyalkanoate + CoA  (cytosol)
   Genes: PP_5003

45. Poly 3 hydroxyalkanoate depolymerase  Phenyl C60 (PHADPCP60)
   C60 Medium chaing length phenyl Polyhydroxyalkanoate + H2O -> Pre existent Polyhydroxyalkanoate granule + 3 Hydroxy 6 phenylhexanoic acid + H+  (cytosol)
   Genes: PP_5004

46. Poly  3 hydroxyalkanoate  polymerase  R 3 Hydroxyphenylheptanoyl CoA (PHAPCP70)
   Pre existent Polyhydroxyalkanoate granule + 3 Hydroxyphenylheptanoyl CoA -> C70 Medium chain length phenyl Polyhydroxyalkanoate + CoA  (cytosol)
   Genes: PP_5003

47. Poly 3 hydroxyalkanoate depolymerase  Phenyl C70 (PHADPCP70)
   C70 Medium chain length phenyl Polyhydroxyalkanoate + H2O -> Pre existent Polyhydroxyalkanoate granule + 3 Hydroxy 7 phenylheptanoic acid + H+  (cytosol)
   Genes: PP_5004

48. Poly  3 hydroxyalkanoate  polymerase  R 3 Hydroxyphenyloctanoyl CoA (PHAPCP80)
   Pre existent Polyhydroxyalkanoate granule + 3 Hydroxyphenyloctanoyl CoA -> C80 Medium chain length phenyl Polyhydroxyalkanoate + CoA  (cytosol)
   Genes: PP_5003

49. Poly 3 hydroxyalkanoate depolymerase  Phenyl C80 (PHADPCP80)
   C80 Medium chain length phenyl Polyhydroxyalkanoate + H2O -> Pre existent Polyhydroxyalkanoate granule + 3 Hydroxy 8 phenyloctanoic acid + H+  (cytosol)
   Genes: PP_5004

50. Poly  3 hydroxyalkanoate  polymerase  R 3 Hydroxyphenylnonanoyl CoA (PHAPCP90)
   Pre existent Polyhydroxyalkanoate granule + 3 Hydroxyphenylnonanoyl CoA -> C90 Medium chain length phenyl Polyhydroxyalkanoate + CoA  (cytosol)
   Genes: PP_5003

51. Poly 3 hydroxyalkanoate depolymerase  Phenyl C90 (PHADPCP90)
   C90 Medium chain length phenyl Polyhydroxyalkanoate + H2O -> Pre existent Polyhydroxyalkanoate granule + 3 Hydroxy 9 phenylnonanoic acid + H+  (cytosol)
   Genes: PP_5004

52. Poly  3 hydroxyalkanoate  polymerase  R 3 Hydroxyacetylthiobutanoyl CoA (PHAPCT40)
   Pre existent Polyhydroxyalkanoate granule + 3 Hydroxy 4 acetylthiobutanyl CoA -> C40 Medium chain length acetylthio Polyhydroxyalkanoate + CoA  (cytosol)
   Genes: PP_5003 or PP_5005

53. Poly 3 hydroxyalkanoate depolymerase  Acetylthio C40 (PHADPCT40)
   C40 Medium chain length acetylthio Polyhydroxyalkanoate + H2O -> Pre existent Polyhydroxyalkanoate granule + 3 Hydroxy 4 acetylthiobutanoic acid + H+  (cytosol)
   Genes: PP_5004

54. Poly  3 hydroxyalkanoate  polymerase  R 3 Hydroxyacetylthiohexanoyl CoA (PHAPCT60)
   Pre existent Polyhydroxyalkanoate granule + 3 Hydroxy 6 acetylthiohexanoyl CoA -> C60 Medium chain length acetylthio Polyhydroxyalkanoate + CoA  (cytosol)
   Genes: PP_5003 or PP_5005

55. Poly 3 hydroxyalkanoate depolymerase  Acetylthio C60 (PHADPCT60)
   C60 Medium chain length acetylthio Polyhydroxyalkanoate + H2O -> Pre existent Polyhydroxyalkanoate granule + 3 Hydroxy 6acetylthiohexanoic acid + H+  (cytosol)
   Genes: PP_5004

56. R 3 Hydroxyacid Acyl CoA Synthetase  Acetylthio C60 (ACSPHACT60)
   3 Hydroxy 6acetylthiohexanoic acid + ATP C10H12N5O13P3 + CoA -> 3 Hydroxy 6 acetylthiohexanoyl CoA + AMP C10H12N5O7P + Diphosphate  (cytosol)
   Genes: PP_4549 or PP_4550

57. 3 hydroxyacyl Coa dehydratase   3R  3 hydroxy 6 acetylthiohexanoyl CoA (RECOAH19)
   3 Hydroxy 6 acetylthiohexanoyl CoA <-> 6 acetylthiohex 2 enoyl CoA + H2O  (cytosol)
   Genes: PP_4552 or PP_4817

58. R hydroxy acetylthio acyl CoA thioesterase  Acetylthio C60 (RHACOAET60)
   3 Hydroxy 6 acetylthiohexanoyl CoA + H2O -> 3 Hydroxy 6acetylthiohexanoic acid + CoA + H+  (cytosol)
   Genes: PP_4762

59. R  Hydroxyacyl CoANADP oxidoreductase (RHACOART60)
   3 Oxo 6 acetylthiohexanoyl CoA + H+ + NADPH <-> 3 Hydroxy 6 acetylthiohexanoyl CoA + NADP+  (cytosol)
   Genes: PP_1914

60. R 3 Hydroxyacid Acyl CoA Synthetase  Acetylthio C40 (ACSPHACT40)
   3 Hydroxy 4 acetylthiobutanoic acid + ATP C10H12N5O13P3 + CoA -> 3 Hydroxy 4 acetylthiobutanyl CoA + AMP C10H12N5O7P + Diphosphate  (cytosol)
   Genes: PP_4549 or PP_4550

61. 3 hydroxyacyl Coa dehydratase   3R  3 hydroxy 4 acetylthiobutanoyl CoA (RECOAH20)
   3 Hydroxy 4 acetylthiobutanyl CoA <-> 4 acetylthiobut 2 enoyl CoA + H2O  (cytosol)
   Genes: PP_4817

62. R hydroxy acetylthio acyl CoA thioesterase  Acetylthio C40 (RHACOAET40)
   3 Hydroxy 4 acetylthiobutanyl CoA + H2O -> 3 Hydroxy 4 acetylthiobutanoic acid + CoA + H+  (cytosol)
   Genes: PP_4762

63. R 3 Hydroxyacid Acyl CoA Synthetase  Phenyl C90 (ACSPHACP90)
   3 Hydroxy 9 phenylnonanoic acid + ATP C10H12N5O13P3 + CoA -> 3 Hydroxyphenylnonanoyl CoA + AMP C10H12N5O7P + Diphosphate  (cytosol)
   Genes: PP_4549 or PP_4550

64. 3 hydroxyacyl Coa dehydratase   3R  3 hydroxyphenylnonanoyl CoA (RECOAH12)
   3 Hydroxyphenylnonanoyl CoA <-> H2O + Phenyl nona 2 enoyl CoA  (cytosol)
   Genes: PP_4552 or PP_4817

65. R hydroxy phenyl acyl CoA thioesterase  Phenyl C90 (RHACOAEP90)
   3 Hydroxyphenylnonanoyl CoA + H2O -> 3 Hydroxy 9 phenylnonanoic acid + CoA + H+  (cytosol)
   Genes: PP_4762

66. R  Hydroxyacyl CoANADP oxidoreductase (RHACOARP90)
   3 Oxophenylnonanoyl CoA + H+ + NADPH <-> 3 Hydroxyphenylnonanoyl CoA + NADP+  (cytosol)
   Genes: PP_1914

67. R 3 Hydroxyacid Acyl CoA Synthetase  Phenyl C80 (ACSPHACP80)
   3 Hydroxy 8 phenyloctanoic acid + ATP C10H12N5O13P3 + CoA -> 3 Hydroxyphenyloctanoyl CoA + AMP C10H12N5O7P + Diphosphate  (cytosol)
   Genes: PP_4549 or PP_4550

68. 3 hydroxyacyl Coa dehydratase   3R  3 hydroxyphenyloctanoyl CoA (RECOAH13)
   3 Hydroxyphenyloctanoyl CoA <-> H2O + Phenyl octa 2 enoyl CoA  (cytosol)
   Genes: PP_4552 or PP_4817

69. R hydroxy phenyl acyl CoA thioesterase  Phenyl C80 (RHACOAEP80)
   3 Hydroxyphenyloctanoyl CoA + H2O -> 3 Hydroxy 8 phenyloctanoic acid + CoA + H+  (cytosol)
   Genes: PP_4762

70. R  Hydroxyacyl CoANADP oxidoreductase (RHACOARP80)
   3 Oxophenyloctanoyl CoA + H+ + NADPH <-> 3 Hydroxyphenyloctanoyl CoA + NADP+  (cytosol)
   Genes: PP_1914

71. R 3 Hydroxyacid Acyl CoA Synthetase  Phenyl C70 (ACSPHACP70)
   3 Hydroxy 7 phenylheptanoic acid + ATP C10H12N5O13P3 + CoA -> 3 Hydroxyphenylheptanoyl CoA + AMP C10H12N5O7P + Diphosphate  (cytosol)
   Genes: PP_4549 or PP_4550

72. 3 hydroxyacyl Coa dehydratase   3R  3 hydroxyphenylheptanoyl CoA (RECOAH14)
   3 Hydroxyphenylheptanoyl CoA <-> H2O + Phenyl hepta 2 enoyl CoA  (cytosol)
   Genes: PP_4552 or PP_4817

73. R hydroxy phenyl acyl CoA thioesterase  Phenyl C70 (RHACOAEP70)
   3 Hydroxyphenylheptanoyl CoA + H2O -> 3 Hydroxy 7 phenylheptanoic acid + CoA + H+  (cytosol)
   Genes: PP_4762

74. R  Hydroxyacyl CoANADP oxidoreductase (RHACOARP70)
   3 Oxophenylheptanoyl CoA + H+ + NADPH <-> 3 Hydroxyphenylheptanoyl CoA + NADP+  (cytosol)
   Genes: PP_1914

75. R 3 Hydroxyacid Acyl CoA Synthetase  Phenyl C60 (ACSPHACP60)
   3 Hydroxy 6 phenylhexanoic acid + ATP C10H12N5O13P3 + CoA -> 3 Hydroxyphenylhexanoyl CoA + AMP C10H12N5O7P + Diphosphate  (cytosol)
   Genes: PP_4549 or PP_4550

76. 3 hydroxyacyl Coa dehydratase   3R  3 hydroxyphenylhexanoyl CoA (RECOAH15)
   3 Hydroxyphenylhexanoyl CoA <-> H2O + Phenyl hexa 2 enoyl CoA  (cytosol)
   Genes: PP_4552 or PP_4817

77. R hydroxy phenyl acyl CoA thioesterase  Phenyl C60 (RHACOAEP60)
   3 Hydroxyphenylhexanoyl CoA + H2O -> 3 Hydroxy 6 phenylhexanoic acid + CoA + H+  (cytosol)
   Genes: PP_4762

78. R  Hydroxyacyl CoANADP oxidoreductase (RHACOARP60)
   3 Oxophenylhexanoyl CoA + H+ + NADPH <-> 3 Hydroxyphenylhexanoyl CoA + NADP+  (cytosol)
   Genes: PP_1914

79. R 3 Hydroxyacid Acyl CoA Synthetase  Phenyl C50 (ACSPHACP50)
   3 Hydroxy 5 phenylpentanoic acic + ATP C10H12N5O13P3 + CoA -> 3 Hydroxyphenylpentanoyl CoA + AMP C10H12N5O7P + Diphosphate  (cytosol)
   Genes: PP_4549 or PP_4550

80. 3 hydroxyacyl Coa dehydratase   3R  3 hydroxyphenylpentanoyl CoA (RECOAH16)
   3 Hydroxyphenylpentanoyl CoA <-> H2O + Phenyl pent 2 enoyl CoA  (cytosol)
   Genes: PP_4552 or PP_4817

81. R hydroxy phenyl acyl CoA thioesterase  Phenyl C50 (RHACOAEP50)
   3 Hydroxyphenylpentanoyl CoA + H2O -> 3 Hydroxy 5 phenylpentanoic acic + CoA + H+  (cytosol)
   Genes: PP_4762

82. R  Hydroxyacyl CoANADP oxidoreductase (RHACOARP50)
   3 Oxophenylpentanoyl CoA + H+ + NADPH <-> 3 Hydroxyphenylpentanoyl CoA + NADP+  (cytosol)
   Genes: PP_1914

83. R 3 Hydroxyacid Acyl CoA Synthetase  Phenyl C40 (ACSPHACP40)
   3 Hydroxyphenylbutanoic acid + ATP C10H12N5O13P3 + CoA -> 3 Hydroxyphenylbutanoyl CoA + AMP C10H12N5O7P + Diphosphate  (cytosol)
   Genes: PP_4549 or PP_4550

84. 3 hydroxyacyl Coa dehydratase   3R  3 hydroxyphenylbutanoyl CoA (RECOAH17)
   3 Hydroxyphenylbutanoyl CoA <-> H2O + 4 Phenyl but 2 enoyl CoA  (cytosol)
   Genes: PP_4817

85. R hydroxy phenyl acyl CoA thioesterase  Phenyl C40 (RHACOAEP40)
   3 Hydroxyphenylbutanoyl CoA + H2O -> 3 Hydroxyphenylbutanoic acid + CoA + H+  (cytosol)
   Genes: PP_4762

86. R  Hydroxyacyl CoANADP oxidoreductase (RHACOARP40)
   3 Oxophenylbutanoyl CoA + H+ + NADPH <-> 3 Hydroxyphenylbutanoyl CoA + NADP+  (cytosol)
   Genes: PP_1914

87. R 3 Hydroxyacid Acyl CoA Synthetase  Phenyl C100 (ACSPHACP100)
   3 Hydroxy 10 phenyldecanoic acid + ATP C10H12N5O13P3 + CoA -> 3 Hydroxyphenyldecanoyl CoA + AMP C10H12N5O7P + Diphosphate  (cytosol)
   Genes: PP_4549 or PP_4550

88. 3 hydroxyacyl Coa dehydratase   3R  3 hydroxyphenyldecanoyl CoA (RECOAH11)
   3 Hydroxyphenyldecanoyl CoA <-> H2O + Phenyl deca 2 enoyl CoA  (cytosol)
   Genes: PP_4817

89. R hydroxy phenyl acyl CoA thioesterase  Phenyl C100 (RHACOAEP100)
   3 Hydroxyphenyldecanoyl CoA + H2O -> 3 Hydroxy 10 phenyldecanoic acid + CoA + H+  (cytosol)
   Genes: PP_4762

90. R  Hydroxyacyl CoANADP oxidoreductase (RHACOARP100)
   3 Oxophenyldecanoyl CoA + H+ + NADPH <-> 3 Hydroxyphenyldecanoyl CoA + NADP+  (cytosol)
   Genes: PP_1914

91. R 3 Hydroxyacid Acyl CoA Synthetase  C90 (ACSPHAC90)
   3 hydroxynonanoic acid + ATP C10H12N5O13P3 + CoA -> 3 Hydroxynonanoyl CoA + AMP C10H12N5O7P + Diphosphate  (cytosol)
   Genes: PP_0763 or PP_4549 or PP_4550

92. 3 hydroxyacyl Coa dehydratase   3R  3 hydroxynonanoyl CoA (RECOAH10)
   3 Hydroxynonanoyl CoA <-> H2O + Nona 2 enoyl CoA  (cytosol)
   Genes: PP_4552 or PP_4817

93. R hydroxy acyl CoA thioesterase  C90 (RHACOAE90)
   3 Hydroxynonanoyl CoA + H2O -> 3 hydroxynonanoic acid + CoA + H+  (cytosol)
   Genes: PP_4762

94. 3R  3 Hydroxyacyl CoANADP oxidoreductase (RHACOAR90)
   3 Oxononanoyl CoA + H+ + NADPH <-> 3 Hydroxynonanoyl CoA + NADP+  (cytosol)
   Genes: PP_1914

95. R 3 Hydroxyacid Acyl CoA Synthetase  C70 (ACSPHAC70)
   3 hydroxyheptanoic acid + ATP C10H12N5O13P3 + CoA -> 3 Hydroxyheptanoyl CoA + AMP C10H12N5O7P + Diphosphate  (cytosol)
   Genes: PP_0763 or PP_4549 or PP_4550

96. 3 hydroxyacyl Coa dehydratase   3R  3 hydroxyheptanoyl CoA (RECOAH9)
   3 Hydroxyheptanoyl CoA <-> H2O + Hep 2 enoyl CoA  (cytosol)
   Genes: PP_4552 or PP_4817

97. R hydroxy acyl CoA thioesterase  C70 (RHACOAE70)
   3 Hydroxyheptanoyl CoA + H2O -> 3 hydroxyheptanoic acid + CoA + H+  (cytosol)
   Genes: PP_4762

98. 3R  3 Hydroxyacyl CoANADP oxidoreductase (RHACOAR70)
   3 oxoheptanoyl CoA + H+ + NADPH <-> 3 Hydroxyheptanoyl CoA + NADP+  (cytosol)
   Genes: PP_1914

99. R 3 Hydroxyacid Acyl CoA Synthetase  C50 (ACSPHAC50)
   3 Hydroxypentanoic acid + ATP C10H12N5O13P3 + CoA -> 3 Hydroxpypentoyl CoA + AMP C10H12N5O7P + Diphosphate  (cytosol)
   Genes: PP_0763 or PP_4549 or PP_4550

100. 3 hydroxyacyl Coa dehydratase   3R  3 hydroxypentanoyl CoA (RECOAH8)
   3 Hydroxpypentoyl CoA <-> H2O + Pent-2-enoyl-CoA  (cytosol)
   Genes: PP_4552 or PP_4817

101. R hydroxy acyl CoA thioesterase  C50 (RHACOAE50)
   3 Hydroxpypentoyl CoA + H2O -> 3 Hydroxypentanoic acid + CoA + H+  (cytosol)
   Genes: PP_4762

102. R 3 Hydroxyacid Acyl CoA Synthetase  C40 (ACSPHAC40)
   ATP C10H12N5O13P3 + (R)-3-Hydroxybutanoate + CoA -> (R)-3-Hydroxybutyryl-CoA + AMP C10H12N5O7P + Diphosphate  (cytosol)
   Genes: PP_0763 or PP_4549 or PP_4550

103. R 3 Hydroxyacid Acyl CoA Synthetase  C60 (ACSPHAC60)
   3 hydroxyhexanoic acid + ATP C10H12N5O13P3 + CoA -> (R)-Hydroxyhexanoyl-CoA + AMP C10H12N5O7P + Diphosphate  (cytosol)
   Genes: PP_0763 or PP_4549 or PP_4550

104. 3 hydroxyacyl Coa dehydratase   3R  3 hydroxyhexanoyl CoA (RECOAH2)
   (R)-Hydroxyhexanoyl-CoA <-> H2O + Trans-Hex-2-enoyl-CoA  (cytosol)
   Genes: PP_4552 or PP_4817

105. R hydroxy acyl CoA thioesterase  C60 (RHACOAE60)
   (R)-Hydroxyhexanoyl-CoA + H2O -> 3 hydroxyhexanoic acid + CoA + H+  (cytosol)
   Genes: PP_4762

106. 3R  3 Hydroxyacyl CoANADP oxidoreductase (RHACOAR60), EC 1.1.1.36
   3-Oxohexanoyl-CoA + H+ + NADPH <-> (R)-Hydroxyhexanoyl-CoA + NADP+  (cytosol)
   Genes: PP_1914

107. R 3 Hydroxyacid Acyl CoA Synthetase  C142 (ACSPHAC142)
   3 hydroxy 5Z 8Z tetradecedienic acid + ATP C10H12N5O13P3 + CoA -> 3 hydroxy 5Z 8Z tetradecedienyl CoA + AMP C10H12N5O7P + Diphosphate  (cytosol)
   Genes: PP_0763 or PP_4549 or PP_4550

108. 3 hydroxyacyl Coa dehydratase   3R  3 hydroxy 5Z 8Z  tetradecedienyl CoA (RECOAH24)
   3 hydroxy 5Z 8Z tetradecedienyl CoA <-> H2O + Trans cis cis tetradec 2 5 8 trienoyl CoA  (cytosol)
   Genes: PP_4817

109. R hydroxy acyl CoA thioesterase  C142 (RHACOAE142)
   3 hydroxy 5Z 8Z tetradecedienyl CoA + H2O -> 3 hydroxy 5Z 8Z tetradecedienic acid + CoA + H+  (cytosol)
   Genes: PP_4762

110. R  Hydroxyacyl CoANADP oxidoreductase (RHACOAR142)
   3 oxo 5Z 8Z tetradec dienyl CoA + H+ + NADPH <-> 3 hydroxy 5Z 8Z tetradecedienyl CoA + NADP+  (cytosol)
   Genes: PP_1914

111. R 3 Hydroxyacid Acyl CoA Synthetase  C141 (ACSPHAC141d5)
   3 hydroxy 5Z tetradecenic acid + ATP C10H12N5O13P3 + CoA -> 3 hydroxy 5Z tetradecenyl CoA + AMP C10H12N5O7P + Diphosphate  (cytosol)
   Genes: PP_0763 or PP_4549 or PP_4550

112. 3 hydroxyacyl Coa dehydratase   3R  3 hydroxy  5Z  tetradecenyl CoA (RECOAH23)
   3 hydroxy 5Z tetradecenyl CoA <-> H2O + Trans cis tetradeca 2 5 dienoyl CoA  (cytosol)
   Genes: PP_4817

113. R hydroxy acyl CoA thioesterase  C141 (RHACOAE141d5)
   3 hydroxy 5Z tetradecenyl CoA + H2O -> 3 hydroxy 5Z tetradecenic acid + CoA + H+  (cytosol)
   Genes: PP_4762

114. R  Hydroxyacyl CoANADP oxidoreductase (RHACOAR141d5)
   3 oxo 5Z tetradecenyl CoA + H+ + NADPH <-> 3 hydroxy 5Z tetradecenyl CoA + NADP+  (cytosol)
   Genes: PP_1914

115. R 3 Hydroxyacid Acyl CoA Synthetase  C141 (ACSPHAC141)
   3 hydroxy cis myristol 7 en + ATP C10H12N5O13P3 + CoA -> (R)-3-hydroxy-cis-myristol-7-eoyl-CoA + AMP C10H12N5O7P + Diphosphate  (cytosol)
   Genes: PP_0763 or PP_4549 or PP_4550

116. 3 hydroxyacyl Coa dehydratase   3R  3 hydroxy  7Z  tetradecenyl CoA (RECOAH21)
   (R)-3-hydroxy-cis-myristol-7-eoyl-CoA <-> H2O + Trans cis tetradeca 2 7 dienoyl CoA  (cytosol)
   Genes: PP_4817

117. R hydroxy acyl CoA thioesterase  C141 (RHACOAE141)
   (R)-3-hydroxy-cis-myristol-7-eoyl-CoA + H2O -> 3 hydroxy cis myristol 7 en + CoA + H+  (cytosol)
   Genes: PP_4762

118. R  Hydroxyacyl CoANADP oxidoreductase (RHACOAR141d7)
   3 oxo 7Z tetradecenyl CoA + H+ + NADPH <-> (R)-3-hydroxy-cis-myristol-7-eoyl-CoA + NADP+  (cytosol)
   Genes: PP_1914

119. R 3 Hydroxyacid Acyl CoA Synthetase  C140 (ACSPHAC140)
   3 Hydroxytetradecanoic acid + ATP C10H12N5O13P3 + CoA -> (R)-3-hydroxytetradecanoyl-coa + AMP C10H12N5O7P + Diphosphate  (cytosol)
   Genes: PP_0763 or PP_4549 or PP_4550

120. 3 hydroxyacyl Coa dehydratase   3R  3 hydroxytetradecanoyl CoA (RECOAH6)
   (R)-3-hydroxytetradecanoyl-coa <-> H2O + Trans-Tetradec-2-enoyl-CoA  (cytosol)
   Genes: PP_4817

121. R hydroxy acyl CoA thioesterase  C140 (RHACOAE140)
   (R)-3-hydroxytetradecanoyl-coa + H2O -> 3 Hydroxytetradecanoic acid + CoA + H+  (cytosol)
   Genes: PP_4762

122. 3R  3 Hydroxyacyl CoANADP oxidoreductase (RHACOAR140), EC 1.1.1.36
   3-Oxotetradecanoyl-CoA + H+ + NADPH <-> (R)-3-hydroxytetradecanoyl-coa + NADP+  (cytosol)
   Genes: PP_1914

123. R 3 Hydroxyacid Acyl CoA Synthetase  C121d6 (ACSPHAC121d6)
   3 Hydroxydodecanoic 6 en acid + ATP C10H12N5O13P3 + CoA -> 3 hydroxy 6Z dodedecenyl CoA + AMP C10H12N5O7P + Diphosphate  (cytosol)
   Genes: PP_0763 or PP_4549 or PP_4550

124. 3 hydroxyacyl Coa dehydratase   R  3 hydroxy  6Z  dodedecenyl CoA (RECOAH25)
   3 hydroxy 6Z dodedecenyl CoA <-> Trans cis dodedec 2 6 dienoyl CoA + H2O  (cytosol)
   Genes: PP_4817

125. R hydroxy acyl CoA thioesterase  C121d6 (RHACOAE121d6)
   3 hydroxy 6Z dodedecenyl CoA + H2O -> 3 Hydroxydodecanoic 6 en acid + CoA + H+  (cytosol)
   Genes: PP_4762

126. R  Hydroxyacyl CoANADP oxidoreductase (RHACOAR121d6)
   3 oxo 6Z dodedecenyl CoA + H+ + NADPH <-> 3 hydroxy 6Z dodedecenyl CoA + NADP+  (cytosol)
   Genes: PP_1914

127. R 3 Hydroxyacid Acyl CoA Synthetase  C121 (ACSPHAC121)
   3 Hydroxydodecanoic 5 en acid + ATP C10H12N5O13P3 + CoA -> (R)-Hydroxydodecanoyl-5-en-CoA + AMP C10H12N5O7P + Diphosphate  (cytosol)
   Genes: PP_0763 or PP_4549 or PP_4550

128. 3 hydroxyacyl Coa dehydratase   3R  3 hydroxy  5Z  dodedecenyl CoA (RECOAH22)
   (R)-Hydroxydodecanoyl-5-en-CoA <-> Trans cis dodedeca 2 5 dienoyl CoA + H2O  (cytosol)
   Genes: PP_4817

129. R hydroxy acyl CoA thioesterase  C121 (RHACOAE121)
   (R)-Hydroxydodecanoyl-5-en-CoA + H2O -> 3 Hydroxydodecanoic 5 en acid + CoA + H+  (cytosol)
   Genes: PP_4762

130. R  Hydroxyacyl CoANADP oxidoreductase (RHACOAR121d5)
   3 oxo 5Z dodedecenyl CoA + H+ + NADPH <-> (R)-Hydroxydodecanoyl-5-en-CoA + NADP+  (cytosol)
   Genes: PP_1914

131. R 3 Hydroxyacid Acyl CoA Synthetase  C120 (ACSPHAC120)
   3 Hydroxydodecanoic acid + ATP C10H12N5O13P3 + CoA -> (R)-3-Hydroxydodecanoyl-CoA + AMP C10H12N5O7P + Diphosphate  (cytosol)
   Genes: PP_0763 or PP_4549 or PP_4550

132. 3 hydroxyacyl Coa dehydratase   3R  3 hydroxydodecanoyl CoA (RECOAH5)
   (R)-3-Hydroxydodecanoyl-CoA <-> Trans-Dodec-2-enoyl-CoA + H2O  (cytosol)
   Genes: PP_4817

133. R hydroxy acyl CoA thioesterase  C120 (RHACOAE120)
   (R)-3-Hydroxydodecanoyl-CoA + H2O -> 3 Hydroxydodecanoic acid + CoA + H+  (cytosol)
   Genes: PP_4762

134. R  Hydroxyacyl CoANADP oxidoreductase (RHACOAR120)
   3-Oxododecanoyl-CoA + H+ + NADPH <-> (R)-3-Hydroxydodecanoyl-CoA + NADP+  (cytosol)
   Genes: PP_1914

135. R 3 Hydroxyacid Acyl CoA Synthetase  C101 (ACSPHAC101)
   3 Hydroxy 4Z decenic acid + ATP C10H12N5O13P3 + CoA -> 3 Hydroxy 4Z decenoyl CoA + AMP C10H12N5O7P + Diphosphate  (cytosol)
   Genes: PP_0763 or PP_4549 or PP_4550

136. 3 hydroxyacyl Coa dehydratase   R  3 hydroxy  4Z  decenyl CoA (RECOAH26)
   3 Hydroxy 4Z decenoyl CoA <-> 2 trans 4 cis decadienoyl CoA + H2O  (cytosol)
   Genes: PP_4817

137. R hydroxy phenyl acyl CoA thioesterase  C101 (RHACOAEP101)
   3 Hydroxy 4Z decenoyl CoA + H2O -> 3 Hydroxy 4Z decenic acid + CoA + H+  (cytosol)
   Genes: PP_4762

138. 3R  3 Hydroxyacyl CoANADP oxidoreductase (RHACOAR101)
   3 oxo 4Z decenoyl CoA + H+ + NADPH <-> 3 Hydroxy 4Z decenoyl CoA + NADP+  (cytosol)
   Genes: PP_1914

139. R 3 Hydroxyacid Acyl CoA Synthetase  C100 (ACSPHAC100)
   3 hydroxydecanoic acid + ATP C10H12N5O13P3 + CoA -> (R)-Hydroxydecanoyl-CoA + AMP C10H12N5O7P + Diphosphate  (cytosol)
   Genes: PP_0763 or PP_4549 or PP_4550

140. 3 hydroxyacyl Coa dehydratase   3R  3 hydroxydecanoyl CoA (RECOAH4)
   (R)-Hydroxydecanoyl-CoA <-> Trans-Dec-2-enoyl-CoA + H2O  (cytosol)
   Genes: PP_4817

141. R hydroxy acyl CoA thioesterase  C100 (RHACOAE100)
   (R)-Hydroxydecanoyl-CoA + H2O -> 3 hydroxydecanoic acid + CoA + H+  (cytosol)
   Genes: PP_4762

142. 3R  3 Hydroxyacyl CoANADP oxidoreductase (RHACOAR100), EC 1.1.1.36
   3-Oxodecanoyl-CoA + H+ + NADPH <-> (R)-Hydroxydecanoyl-CoA + NADP+  (cytosol)
   Genes: PP_1914

143. R 3 Hydroxyacid Acyl CoA Synthetase  C80 (ACSPHAC80)
   3 hydroxyoctanoic acid + ATP C10H12N5O13P3 + CoA -> (R)-Hydroxyoctanoyl-CoA + AMP C10H12N5O7P + Diphosphate  (cytosol)
   Genes: PP_0763 or PP_4549 or PP_4550

144. 3 hydroxyacyl Coa dehydratase   3R  3 hydroxyoctanoyl CoA (RECOAH3)
   (R)-Hydroxyoctanoyl-CoA <-> H2O + Trans-Oct-2-enoyl-CoA  (cytosol)
   Genes: PP_4552 or PP_4817

145. R hydroxy acyl CoA thioesterase  C80 (RHACOAE80)
   (R)-Hydroxyoctanoyl-CoA + H2O -> 3 hydroxyoctanoic acid + CoA + H+  (cytosol)
   Genes: PP_4762

146. 3R  3 Hydroxyacyl CoANADP oxidoreductase (RHACOAR80), EC 1.1.1.36
   3-Oxooctanoyl-CoA + H+ + NADPH <-> (R)-Hydroxyoctanoyl-CoA + NADP+  (cytosol)
   Genes: PP_1914

147. 3 Hydroxy 4 Acetylthiobutanoyl CoA Hydrolase (HATBH)
   3 Hydroxy 4 acetylthiobutanyl CoA + H2O -> 3 Hydroxy 4 acetylthiobutanoic acid + CoA + H+  (cytosol)
   Genes: PP_4762

148. R 3 Hydroxyacid Acyl CoA Synthetase  C160 (ACSPHAC160)
   3 Hydroxyhexadecanoic acid + ATP C10H12N5O13P3 + CoA -> 3 Hydroxyhexadecanoyl CoA + AMP C10H12N5O7P + Diphosphate  (cytosol)
   Genes: PP_0763 or PP_4549 or PP_4550

149. 3 hydroxyacyl Coa dehydratase   3R  3 hydroxyhexadecanoyl CoA (RECOAH7)
   3 Hydroxyhexadecanoyl CoA <-> H2O + Trans-Hexadec-2-enoyl-CoA  (cytosol)
   Genes: PP_4817

150. R hydroxy acyl CoA thioesterase  C160 (RHACOAE160)
   3 Hydroxyhexadecanoyl CoA + H2O -> 3 Hydroxyhexadecanoic acid + CoA + H+  (cytosol)
   Genes: PP_4762

Genes: PP_1408, PP_0763, PP_4549, PP_4550, PP_4762, PP_5004, PP_5003, PP_5005, PP_4552, PP_4817, PP_1914